One subsystem of O_786 (SysBioChalmers/EnzymeConstrained_humanModels), a genome-scale metabolic model of Homo sapiens: 24 reactions and 6 genes.

1. HMR_4160, EC 3.5.4.16
   GTP + H2O → 6-[(1S,2R)-1,2-dihydroxy-3-triphosphooxypropyl]-7,8-dihydropterin + formate + H+  (cytosol)
   Genes: GCH1
   Evidence: PMID 10727395

2. HMR_4163, EC 4.2.3.12
   6-[(1S,2R)-1,2-dihydroxy-3-triphosphooxypropyl]-7,8-dihydropterin → 6-pyruvoyltetrahydropterin + triphosphate  (cytosol)
   Genes: PTS
   Evidence: PMID 7493990

3. HMR_4165, EC 1.1.1.153
   6-pyruvoyltetrahydropterin + 2 H+ + 2 NADPH ⇌ 2 NADP+ + tetrahydrobiopterin  (cytosol)
   Genes: SPR

4. HMR_4523, EC 1.5.1.34
   dihydrobiopterin + H+ + NADPH ⇌ NADP+ + tetrahydrobiopterin  (cytosol)
   Genes: QDPR
   Evidence: PMID 7317032

5. HMR_4166, EC 1.1.1.153, 1.1.1.220
   6-pyruvoyltetrahydropterin + H+ + NADPH → 6-lactoyl-5,6,7,8-tetrahydropterin + NADP+  (cytosol)
   Genes: SPR
   Evidence: PMID 1883349, 2511841

6. HMR_4167, EC 1.1.1.153
   6-lactoyl-5,6,7,8-tetrahydropterin + H+ + NADPH → NADP+ + tetrahydrobiopterin  (cytosol)
   Genes: SPR
   Evidence: PMID 1883349

7. HMR_4817, EC 3.5.4.16
   2,5-diamino-6-(5-triphosphoryl-3,4-trihydroxy-2-oxopentyl)-amino-4-oxopyrimidine ⇌ 6-[(1S,2R)-1,2-dihydroxy-3-triphosphooxypropyl]-7,8-dihydropterin + H2O  (cytosol)
   Genes: GCH1
   Evidence: PMID 10727395

8. HMR_4833, EC 3.5.4.16
   2,5-diaminopyrimidine nucleoside triphosphate + formate + H+ ⇌ formamidopyrimidine nucleoside triphosphate + H2O  (cytosol)
   Genes: GCH1
   Evidence: PMID 10727395

9. HMR_4162, EC 3.5.4.16
   GTP + H2O → 6-[(1S,2R)-1,2-dihydroxy-3-triphosphooxypropyl]-7,8-dihydropterin + formate + H+  (nucleus)
   Genes: GCH1
   Evidence: PMID 10727395

10. HMR_4818, EC 3.5.4.16
   2,5-diamino-6-(5-triphosphoryl-3,4-trihydroxy-2-oxopentyl)-amino-4-oxopyrimidine ⇌ 6-[(1S,2R)-1,2-dihydroxy-3-triphosphooxypropyl]-7,8-dihydropterin + H2O  (nucleus)
   Genes: GCH1
   Evidence: PMID 10727395

11. HMR_8738, EC 4.2.3.12
   6-[(1S,2R)-1,2-dihydroxy-3-triphosphooxypropyl]-7,8-dihydropterin → 6-pyruvoyltetrahydropterin + triphosphate  (nucleus)
   Genes: PTS

12. HMR_8739, EC 1.1.1.153
   6-pyruvoyltetrahydropterin + 2 H+ + 2 NADPH → 2 NADP+ + tetrahydrobiopterin  (nucleus)
   Genes: SPR

13. HMR_4834, EC 3.5.4.16
   2,5-diaminopyrimidine nucleoside triphosphate + formate + H+ ⇌ formamidopyrimidine nucleoside triphosphate + H2O  (nucleus)
   Genes: GCH1
   Evidence: PMID 10727395

14. HMR_4169, EC 3.5.4.16
   GTP + H2O → formamidopyrimidine nucleoside triphosphate  (cytosol)
   Genes: GCH1
   Evidence: PMID 10727395

15. HMR_4170, EC 3.5.4.16
   GTP + H2O → formamidopyrimidine nucleoside triphosphate  (nucleus)
   Genes: GCH1
   Evidence: PMID 10727395

16. HMR_4539, EC 4.2.1.96
   4alpha-hydroxytetrahydrobiopterin ⇌ H2O + O2-4a-cyclic-tetrahydrobiopterin  (cytosol)
   Genes: PCBD2 or PCBD1
   Evidence: PMID 10727395, 8921004

17. HMR_4541, EC 4.2.1.96
   O2-4a-cyclic-tetrahydrobiopterin ⇌ quinonoid dihydrobiopterin  (cytosol)
   Genes: PCBD2 or PCBD1

18. HMR_4543, EC 4.2.1.96
   4alpha-hydroxytetrahydrobiopterin ⇌ H2O + quinonoid dihydrobiopterin  (cytosol)
   Genes: PCBD2 or PCBD1
   Evidence: PMID 1988938, 1355046, 10727395

19. HMR_4540, EC 4.2.1.96
   4alpha-hydroxytetrahydrobiopterin ⇌ H2O + O2-4a-cyclic-tetrahydrobiopterin  (nucleus)
   Genes: PCBD2 or PCBD1
   Evidence: PMID 10727395, 8921004

20. HMR_4542, EC 4.2.1.96
   O2-4a-cyclic-tetrahydrobiopterin ⇌ quinonoid dihydrobiopterin  (nucleus)
   Genes: PCBD2 or PCBD1
   Evidence: PMID 8921004

21. HMR_4544, EC 4.2.1.96
   4alpha-hydroxytetrahydrobiopterin ⇌ H2O + quinonoid dihydrobiopterin  (nucleus)
   Genes: PCBD2 or PCBD1
   Evidence: PMID 1988938, 1355046, 10727395

22. HMR_4835, EC 3.5.4.16
   2,5-diamino-6-(5-triphosphoryl-3,4-trihydroxy-2-oxopentyl)-amino-4-oxopyrimidine ⇌ 2,5-diaminopyrimidine nucleoside triphosphate  (cytosol)
   Genes: GCH1
   Evidence: PMID 10727395

23. HMR_4836, EC 3.5.4.16
   2,5-diamino-6-(5-triphosphoryl-3,4-trihydroxy-2-oxopentyl)-amino-4-oxopyrimidine ⇌ 2,5-diaminopyrimidine nucleoside triphosphate  (nucleus)
   Genes: GCH1
   Evidence: PMID 10727395

24. HMR_8538, EC 4.2.1.96
   4alpha-hydroxytetrahydrobiopterin → dihydrobiopterin + H2O  (cytosol)
   Genes: PCBD2 or PCBD1

Subsystem: Biopterin metabolism